One subsystem of AGORA2 Streptococcus agalactiae BSU178, a genome-scale metabolic model of Streptococcus agalactiae BSU178, version 2.01: 5 reactions and 10 genes.

1. acetolactate decarboxylase, EC 4.1.1.5
   (S)-2-Acetolactate + proton → (R)-Acetoin + Carbon dioxide  (cytosol)
   Genes: WP_000005475.1 or SAG0104_RS112395
   MetaNetX MNXR79588

2. acetoin dehydrogenase complex, EC 2.3.1.190
   (R)-Acetoin + Coenzyme A + Nicotinamide adenine dinucleotide ⇌ Acetaldehyde + Acetyl-CoA + proton + Nicotinamide adenine dinucleotide - reduced  (cytosol)
   Genes: SAG0104_RS120080 and SAG0104_RS120085 and SAG0104_RS120075 and SAG0104_RS120070
   MetaNetX MNXR9077

3. R R butanediol dehydrogenase, EC 1.1.1.4
   R R 2 3 Butanediol + Nicotinamide adenine dinucleotide ⇌ (R)-Acetoin + proton + Nicotinamide adenine dinucleotide - reduced  (cytosol)
   Genes: SAG0104_RS118095
   MetaNetX MNXR79587

4. acetoacetyl-CoA reductase reversible
   Acetoacetyl-CoA + proton + Nicotinamide adenine dinucleotide phosphate - reduced → (S)-3-hydroxybutanoyl-CoA(4-) + Nicotinamide adenine dinucleotide phosphate  (cytosol)
   Genes: (SAG0104_RS120805 or WP_000153116.1) or (WP_000153116.1 or SAG0104_RS120805)

5. succinate-semialdehyde dehydrogenase (NAD), reversible, EC 1.2.1.16, 1.2.1.24
   Water + Nicotinamide adenine dinucleotide + Succinic semialdehyde ⇌ 2 proton + Nicotinamide adenine dinucleotide - reduced + Succinate  (cytosol)
   Genes: SAG0104_RS118545
   MetaNetX MNXR4909

Subsystem: Butanoate metabolism